Glyoxylate and dicarboxylate metabolism in Lachnospiraceae bacterium CIM:MAG 844 / Firmicutes bacterium CAG:95 (metagenomic species pangenome msp_0060)
Subsystem of Gut microbiome atlas model msp_0060, a genome-scale metabolic model of Lachnospiraceae bacterium CIM:MAG 844 / Firmicutes bacterium CAG:95 (metagenomic species pangenome msp_0060). It holds 13 reactions.
The model file names no subsystems; reactions are grouped by the subsystem or pathway that their identifiers have in BiGG, VMH, KEGG or MetaCyc, so a group may be only a fragment of its pathway.

- 4-Hydroxy-2-oxoglutarate -> Pyruvate + Glyoxalate in the cytosol. 4-Hydroxy-2-oxoglutarate glyoxylate-lyase (EC 4.1.3.16, 4.1.1.3, 4.1.2.14), no gene assigned.
- NADPH + Glyoxalate + H+ -> NADP + Glycolate in the cytosol. Glycolate:NADP+ oxidoreductase (EC 1.1.1.79, 1.1.1.26), no gene assigned.
- O2 + Glycolate -> H2O2 + Glyoxalate in the cytosol. (S)-2-Hydroxy-acid:oxygen 2-oxidoreductase (EC 1.1.3.15), no gene assigned.
- NADH + Glyoxalate + H+ -> NAD + Glycolate in the cytosol. Glycolate:NAD+ oxidoreductase (EC 1.1.1.26, 1.1.1.29), no gene assigned.
- Isocitrate -> Succinate + Glyoxalate in the cytosol. Isocitrate glyoxylate-lyase (EC 4.1.3.1), no gene assigned.
- NAD + Glycine + Tetrahydrofolate <-> NADH + CO2 + NH3 + 5-10-Methylenetetrahydrofolate in the cytosol. glycine synthase (EC 2.1.2.10), no gene assigned.
- H2O + 2-Phosphoglycolate -> Phosphate + H+ + Glycolate in the cytosol. 2-Phosphoglycolate phosphohydrolase (EC 3.1.3.18), no gene assigned.
- NADH + H+ + Tartronate semialdehyde -> NAD + Glycerate in the cytosol. (R)-Glycerate:NAD+ oxidoreductase (EC 1.1.1.60), no gene assigned.
- NADPH + H+ + Tartronate semialdehyde -> NADP + Glycerate in the cytosol. (R)-Glycerate:NADP+ oxidoreductase (EC 1.1.1.60), no gene assigned.
- NAD + 1,2-Ethanediol <-> NADH + H+ + Glycolaldehyde in the cytosol. Glycol:NAD+ oxidoreductase (EC 1.1.1.77), no gene assigned.
- H2O + NAD + Glycolaldehyde -> NADH + 2 H+ + Glycolate in the cytosol. glycolaldehyde:NAD+ oxidoreductase (EC 1.2.1.21), no gene assigned.
- NADPH + H+ + Acetoacetyl-CoA -> NADP + (R)-3-Hydroxybutanoyl-CoA in the cytosol. (R)-3-Hydroxybutanoyl-CoA:NADP+ oxidoreductase (EC 1.1.1.36), no gene assigned.
- 2-Oxoglutarate + L-Glutamine + 2 H+ + 2 Reducedferredoxin -> 2 L-Glutamate + 2 Oxidizedferredoxin in the cytosol. L-Glutamate:ferredoxin oxidoreductase (transaminating) (EC 1.4.7.1), no gene assigned.